One subsystem of output (mishakula-group/BioEMMA_article), a genome-scale metabolic model of an organism or community that the file does not name: 12 reactions and 17 genes.

1. (S)-malate:NAD+ oxidoreductase, EC 1.1.1.37
   NAD + L-Malate <=> H+ + NADH + Oxaloacetate  (cytosol)
   Genes: GJPNBCKF_03447

2. (S)-Lactate:NAD+ oxidoreductase, EC 1.1.1.27
   NAD + L-Lactate <=> H+ + Pyruvate + NADH  (cytosol)
   Genes: GJPNBCKF_03328 or GJPNBCKF_03329

3. Pyruvate:carbon-dioxide ligase (ADP-forming), EC 6.4.1.1
   Pyruvate + ATP + H2CO3 => Phosphate + H+ + ADP + Oxaloacetate  (cytosol)

4. (R)-Methylmalonyl-CoA CoA-carbonylmutase, EC 5.4.99.2
   L-methylmalonyl-CoA <=> Succinyl-CoA  (cytosol)
   Genes: GJPNBCKF_02383

5. (S)-malate hydro-lyase (fumarate-forming), EC 4.2.1.2
   L-Malate <=> H2O + Fumarate  (cytosol)
   Genes: GJPNBCKF_00381 or GJPNBCKF_00382 or GJPNBCKF_01814 or GJPNBCKF_01832 or GJPNBCKF_02395

6. fumarate reductase, EC 1.3.5.1
   Fumarate + Menaquinol 8 => Succinate + Menaquinone 8  (cytosol)
   Genes: GJPNBCKF_01846 and GJPNBCKF_01847 and (GJPNBCKF_01849 or GJPNBCKF_03647 or GJPNBCKF_03648)

7. succinate dehydrogenase (menaquinol 7:0 proton), EC 1.3.5.1
   Fumarate [cytosol] + mql7 [extracellular space] <=> Succinate [cytosol] + Menaquinone 7 [extracellular space]
   Genes: GJPNBCKF_01846 and GJPNBCKF_01847 and (GJPNBCKF_01849 or GJPNBCKF_03647 or GJPNBCKF_03648)

8. fumarate reductase, EC 1.3.5.1
   Fumarate + 2-Demethylmenaquinol 8 => Succinate + 2-Demethylmenaquinone 8  (cytosol)
   Genes: GJPNBCKF_01846 and GJPNBCKF_01847 and (GJPNBCKF_01849 or GJPNBCKF_03647 or GJPNBCKF_03648)

9. fumarate reductase, EC 1.3.5.4
   Fumarate + Menaquinol6 => Succinate + Menaquinone6  (cytosol)
   Genes: GJPNBCKF_01846 and GJPNBCKF_01847 and (GJPNBCKF_01849 or GJPNBCKF_03648)

10. succinate dehydrogenase (methylmenaquinol 7: 0proton), EC 1.3.5.1
   Fumarate [cytosol] + methymenaquinol 7 [extracellular space] => Succinate [cytosol] + methylmenaquinone 7 [extracellular space]
   Genes: GJPNBCKF_01846 and GJPNBCKF_01847 and (GJPNBCKF_01849 or GJPNBCKF_03647 or GJPNBCKF_03648)

11. 3-Mercaptolactate:NAD+ oxidoreductase, EC 1.1.1.27
   NAD + 3-Mercaptolactate <=> H+ + NADH + Mercaptopyruvate  (cytosol)
   Genes: GJPNBCKF_03328 or GJPNBCKF_03329

12. methylmalonyl-CoA carboxy-lyase, EC 4.1.1.9
   H+ + L-methylmalonyl-CoA => CO2 + Propionyl-CoA  (cytosol)
   Genes: (GJPNBCKF_00184 or GJPNBCKF_02385) and GJPNBCKF_01371

Genes: GJPNBCKF_03447, GJPNBCKF_03328, GJPNBCKF_03329, GJPNBCKF_02383, GJPNBCKF_00381, GJPNBCKF_00382, GJPNBCKF_01814, GJPNBCKF_01832, GJPNBCKF_02395, GJPNBCKF_01846, GJPNBCKF_01847, GJPNBCKF_01849, GJPNBCKF_03647, GJPNBCKF_03648, GJPNBCKF_00184, GJPNBCKF_02385, GJPNBCKF_01371

Subsystem: PWY-8086-GS